One subsystem of SRR9206446.asm1 (Gibbons-Lab/2021_microbiome_course_data), a genome-scale metabolic model of an organism or community that the file does not name: 7 reactions and 4 genes.
The model file names no subsystems; reactions are grouped by the subsystem or pathway that their identifiers have in BiGG, VMH, KEGG or MetaCyc, so a group may be only a fragment of its pathway.

reaction | equation | compartment | EC | gene rule | PMID
Fatty acid  CoA ligase  hexadecanoate | ATP + CoA + Hexadecanoate (n-C16:0) → AMP + Palmitoyl-CoA (n-C16:0CoA) + Diphosphate | cytosol | 6.2.1.3 | k141_122_23 or k141_122_53 or k141_38_148 or k141_85_47 | -
Fatty acid  CoA ligase  hexadecenoate | ATP + CoA + Hexadecenoate (n-C16:1) → AMP + Hexadecenoyl-CoA (n-C16:1CoA) + Diphosphate | cytosol | - | k141_122_23 or k141_122_53 or k141_38_148 or k141_85_47 | -
Fatty acid  CoA ligase  octadecanoate | ATP + CoA + Octadecanoate (n-C18:0) → AMP + Diphosphate + Stearoyl-CoA (n-C18:0CoA) | cytosol | 6.2.1.3 | k141_122_23 or k141_122_53 or k141_38_148 or k141_85_47 | -
Fatty acid  CoA ligase  octadecenoate | ATP + CoA + Octadecenoate (n-C18:1) → AMP + Octadecenoyl-CoA (n-C18:1CoA) + Diphosphate | cytosol | - | k141_122_23 or k141_122_53 or k141_38_148 or k141_85_47 | -
Fatty-acid--CoA ligase | ATP + CoA + Vaccenic acid → AMP + Diphosphate + Vaccenyl coenzyme A | cytosol | - | k141_122_23 or k141_38_148 or k141_85_47 | -
Linoleic acid:CoA ligase (AMP-forming) | ATP + CoA + Linoleic acid (all cis C18:2) n-6 → AMP + Linoleic coenzyme A + Diphosphate | cytosol | 6.2.1.3 | k141_122_23 or k141_122_53 or k141_38_148 or k141_85_47 | -
Fatty-acid--CoA ligase (octanoate) | ATP + CoA + Octanoate (n-C8:0) → AMP + Octanoyl-CoA (n-C8:0CoA) + Diphosphate | cytosol | 6.2.1.3 | k141_122_23 or k141_122_53 or k141_38_148 or k141_85_47 | -

Genes: k141_122_23, k141_122_53, k141_38_148, k141_85_47

Subsystem: Fatty acid activation